One subsystem of GCA_000018045.1 (dienerlab/2026_strain_course), a genome-scale metabolic model of an organism or community that the file does not name: 3 reactions and 11 genes.

1. 2-methyl-4-amino-5-hydroxymethylpyrimidine-diphosphate:4-methyl-5-(2-phosphoethyl)-thiazole 2-methyl-4-aminopyridine-5-methenyltransferase, EC 2.5.1.3
   4-Methyl-5--2-phosphoethyl-thiazole + 4-Amino-2-methyl-5-diphosphomethylpyrimidine -> PPi + Thiamine phosphate  (cytosol)
   Genes: CP000822_1_2492

2. thiamin monophosphate phosphohydrolase, EC 3.1.3.1
   H2O + Thiamine phosphate -> Phosphate + Thiamin  (cytosol)
   Genes: CP000822_1_1128 or CP000822_1_1491 or CP000822_1_1699 or CP000822_1_2316 or CP000822_1_2366 or CP000822_1_2887 or CP000822_1_3202 or CP000822_1_3421 or CP000822_1_3789 or CP000822_1_3862

3. thiamine-phosphate diphosphorylase, EC 2.5.1.3
   H+ + 4-Amino-2-methyl-5-diphosphomethylpyrimidine + 2-(2-Carboxy-4-methylthiazol-5-yl)ethyl phosphate -> PPi + CO2 + Thiamine phosphate  (cytosol)
   Genes: CP000822_1_2492

Subsystem: thiamine diphosphate biosynthesis III (Staphylococcus)